Unassigned in Stenotrophomonas maltophilia EPM1
Subsystem of AGORA2 Stenotrophomonas maltophilia EPM1, a genome-scale metabolic model of Stenotrophomonas maltophilia EPM1, version 2.01. It holds 5 reactions and 5 genes.

1. Propanoate:CoA ligase (AMP-forming) irreversible
   ATP + proton + Propionate → Propinol adenylate + Diphosphate  (cytosol)
   Genes: WP_005411661.1 or EPM1_RS00470

2. Propinol Adenylate:Coa Ligase (AMP-Forming) Ec:6.2.1.17 Ec:6.2.1.1
   Propinol adenylate + Coenzyme A ⇌ AMP + proton + Propanoyl-CoA  (cytosol)
   Genes: WP_005411661.1 or EPM1_RS00470

3. ATP:(R)-Glycerate 3-Phosphotransferase Ec:2.7.1.31
   ATP + D-glycerate → 3-Phospho-D-glycerate + ADP + proton  (cytosol)
   Genes: WP_005413012.1 or EPM1_RS12185

4. Isocitrate:NADP+ Oxidoreductase (Decarboxylating) Ec:1.1.1.42
   Isocitrate + Nicotinamide adenine dinucleotide phosphate ⇌ oxalatosuccinate(3-) + proton + Nicotinamide adenine dinucleotide phosphate - reduced  (cytosol)
   Genes: EPM1_RS01980

5. Oxalosuccinate:NADP+ Oxidoreductase (Decarboxylating) Ec:1.1.1.42
   oxalatosuccinate(3-) + proton → 2-Oxoglutarate + Carbon dioxide  (cytosol)
   Genes: EPM1_RS01980

Genes: EPM1_RS01980, WP_005411661.1, EPM1_RS00470, WP_005413012.1, EPM1_RS12185